Cardiolipin Biosynthesis CL(15:0/a-15:0/18:2(9Z,11Z)/21:0) (SMP0222380)

Organism: Homo sapiens
Category: Metabolite Pathway / Metabolic

Summary
Cardiolipin (CL) is an important component of the inner mitochondrial membrane where it constitutes about 20% of the total lipid composition. It is essential for the optimal function of numerous enzymes that are involved in mitochondrial energy metabolism (Wikipedia). Cardiolipin biosynthesis occurs mainly in the mitochondria, but there also exists an alternative synthesis route for CDP-diacylglycerol that takes place in the endoplasmic reticulum. This second route may supplement this pathway. All membrane-localized enzymes are coloured dark green in the image. First, dihydroxyacetone phosphate (or glycerone phosphate) from glycolysis is used by the cytosolic enzyme glycerol-3-phosphate dehydrogenase [NAD(+)] to synthesize sn-glycerol 3-phosphate. Second, the mitochondrial outer membrane enzyme glycerol-3-phosphate acyltransferase esterifies an acyl-group to the sn-1 position of sn-glycerol 3-phosphate to form 1-acyl-sn-glycerol 3-phosphate (lysophosphatidic acid or LPA). Third, the enzyme 1-acyl-sn-glycerol-3-phosphate acyltransferase converts LPA into phosphatidic acid (PA or 1,2-diacyl-sn-glycerol 3-phosphate) by esterifying an acyl-group to the sn-2 position of the glycerol backbone. PA is then transferred to the inner mitochondrial membrane to continue cardiolipin synthesis. Fourth, magnesium-dependent phosphatidate cytidylyltransferase catalyzes the conversion of PA into CDP-diacylglycerol. Fifth, CDP-diacylglycerol--glycerol-3-phosphate 3-phosphatidyltransferase synthesizes phosphatidylglycerophosphate (PGP). Sixth, phosphatidylglycerophosphatase and protein-tyrosine phosphatase dephosphorylates PGP to form phosphatidylglycerol (PG). Last, cardiolipin synthase catalyzes the synthesis of cardiolipin by transferring a phosphatidyl group from a second CDP-diacylglycerol to PG. It requires a divalent metal cation cofactor.

Proteins
Glycerol-3-phosphate dehydrogenase [NAD(+)], cytoplasmic (GPD1, P21695); 1-Acyl-sn-glycerol-3-phosphate acyltransferase epsilon (AGPAT5, Q9NUQ2); Phosphatidate cytidylyltransferase 2 (CDS2, O95674); CDP-diacylglycerol--glycerol-3-phosphate 3-phosphatidyltransferase, mitochondrial (PGS1, Q32NB8); Phosphatidylglycerophosphatase and protein-tyrosine phosphatase 1 (PTPMT1, Q8WUK0); Cardiolipin synthase (CRLS1, Q9UJA2); Glycerol-3-phosphate acyltransferase

Genes in the diagram
GPAM

Metabolites
CDP-DG(15:0/15:0); Coenzyme A; Cytidine monophosphate; Cytidine triphosphate; Dihydroxyacetone phosphate; Glycerol 3-phosphate; Hydrogen Ion; LysoPA(15:0/0:0); NAD; NADH; Oleoyl-CoA; PA(15:0/15:0); PG(16:0/16:0); PGP(15:0/15:0); Phosphate; Pyrophosphate; Tetradecanoyl-CoA ; Water

Reactions among these elements
1. Dihydroxyacetone phosphate + NADH => Glycerol 3-phosphate + NAD; catalysed by Glycerol-3-phosphate dehydrogenase [NAD(+)], cytoplasmic (GPD1)
2. CDP-DG(15:0/15:0) + Glycerol 3-phosphate => PGP(15:0/15:0) + Cytidine monophosphate; catalysed by CDP-diacylglycerol--glycerol-3-phosphate 3-phosphatidyltransferase, mitochondrial

References
PMID 16678169, PMID 21173190, PMID 22409430, PMID 18238778, PMID 16460752, PMID 24549054, PMID 7772607, PMID 14702039, PMID 17974005